Organism: Bos taurus
Category: Metabolite Pathway / Metabolic
Propagated by homology from SMP0019353

Summary:
A triglyceride (TG, triacylglycerol, TAG, or triacylglyceride) is an ester derived from glycerol and three fatty acids. Triglycerides are the main constituents of body fat in humans and other animals, as well as vegetable fat. They are also present in the blood to enable the bidirectional transference of adipose fat and blood glucose from the liver, and are a major component of human skin oils. (Wikipedia) De novo biosynthesis of triglycerides is also known as the phosphatidic acid pathway, and it is mainly associated with the liver and adipose tissue. All membrane-localized enzymes are coloured dark green in the image. First, dihydroxyacetone phosphate (or glycerone phosphate) from glycolysis is used by the cytosolic enzyme glycerol-3-phosphate dehydrogenase [NAD(+)] to synthesize sn-glycerol 3-phosphate. Second, the mitochondrial outer membrane enzyme glycerol-3-phosphate acyltransferase esterifies an acyl-group to the sn-1 position of sn-glycerol 3-phosphate to form 1-acyl-sn-glycerol 3-phosphate (lysophosphatidic acid or LPA). The next three steps are localized to the endoplasmic reticulum membrane. The enzyme 1-acyl-sn-glycerol-3-phosphate acyltransferase converts LPA into phosphatidic acid (1,2-diacyl-sn-glycerol 3-phosphate) by esterifying an acyl-group to the sn-2 position of the glycerol backbone. Next, magnesium-dependent phosphatidate phosphatase catalyzes the conversion of phosphatidic acid into diacylglycerol. Last, the enzyme diacylglycerol O-acyltransferase synthesizes triacylglycerol from diacylglycerol and a fatty acyl-CoA.

Reactions among these elements:
1. Dihydroxyacetone phosphate + NADH => Glycerol 3-phosphate + NAD; catalyst: Glycerol-3-phosphate dehydrogenase [NAD(+)], cytoplasmic (GPD1)
2. Eicosanoyl-CoA + Glycerol 3-phosphate => Coenzyme A + LysoPA(20:0/0:0); catalyst: Glycerol-3-phosphate acyltransferase (GNPAT)
3. LysoPA(20:0/0:0) + α-Linolenoyl-CoA => Coenzyme A + PA(20:0/18:3(9Z,12Z,15Z)); catalyst: 1-Acyl-sn-glycerol-3-phosphate acyltransferase
4. PA(20:0/18:3(9Z,12Z,15Z)) + Water => DG(20:0/18:3(9Z,12Z,15Z)/0:0) + Phosphate; catalyst: Phosphatidate phosphatase
5. DG(20:0/18:3(9Z,12Z,15Z)/0:0) + Arachidonyl-CoA => TG(20:0/18:3(9Z,12Z,15Z)/20:4(5Z,8Z,11Z,14Z)) + Coenzyme A; catalyst: Diacylglycerol O-acyltransferase

Proteins:
Glycerol-3-phosphate dehydrogenase [NAD(+)], cytoplasmic (GPD1, Q5EA88)

Metabolites:
Arachidonyl-CoA; Coenzyme A; DG(20:0/18:3(9Z,12Z,15Z)/0:0); Dihydroxyacetone phosphate; Eicosanoyl-CoA; Glycerol 3-phosphate; Hydrogen Ion; LysoPA(20:0/0:0); NAD; NADH; PA(20:0/18:3(9Z,12Z,15Z)); Phosphate; TG(20:0/18:3(9Z,12Z,15Z)/20:4(5Z,8Z,11Z,14Z)); Water; α-Linolenoyl-CoA

References:
PMID 16305752, PMID 16276094, PMID 11860120, PMID 19393038, PMID 11827942, PMID 12077321

Pathway: De Novo Triacylglycerol Biosynthesis TG(20:0/18:3(9Z,12Z,15Z)/20:4(5Z,8Z,11Z,14Z)) (SMP0152952)